One subsystem of Methylococcus_capsulatus_Bath-GEM_v1.0 (Riemer1818/cattlelyst_models_2021), a genome-scale metabolic model of Methylococcus capsulatus str. Bath: 5 reactions and 3 genes.
The model file names no subsystems; reactions are grouped by the subsystem or pathway that their identifiers have in BiGG, VMH, KEGG or MetaCyc, so a group may be only a fragment of its pathway.

1. 5alpha-cholesta-7,24-dien-3beta-ol D24-reductase, EC 1.3.1.72
   5alpha-cholesta-7,24-dien-3beta-ol + H(+) + NADPH → 5alpha-cholest-7-en-3beta-ol + NADP(+)  (cytosol)
   Genes: MCA_RS06910 [MCA1404]

2. Isopentenyl-diphosphate synthase, EC 1.17.1.2
   H2O + Isopentenyl diphosphate + NADP(+) → 1-hydroxy-2-methyl-2-(E)-butenyl 4-diphosphate + H(+) + NADPH  (cytosol)
   Genes: ispH [MCA1815]

3. 7-dehydroesmosterol reductase, EC 1.3.1.72
   7-dehydrodesmosterol + H(+) + NADPH → cholesta-5,7-dien-3beta-ol + NADP(+)  (cytosol)
   Genes: MCA_RS06910 [MCA1404]

4. Squalene synthase, EC 1.3.1.96, 2.5.1.21
   H(+) + NADPH + presqualene diphosphate → NADP(+) + diphosphate(3-) + squalene  (cytosol)
   Genes: MCA_RS04020 [MCA0813]

5. Zymosterol reductase, EC 1.3.1.72
   H(+) + NADPH + zymosterol → NADP(+) + 5alpha-cholest-8-en-3beta-ol  (cytosol)
   Genes: MCA_RS06910 [MCA1404]

Subsystem: Biosynthesis of steroids